Histidine metabolism in Amphibacillus xylanus (strain ATCC 51415 / DSM 6626 / JCM 7361 / LMG 17667 / NBRC 15112 / Ep01)
Subsystem of Path2Models BMID000000142278, a genome-scale metabolic model of Amphibacillus xylanus (strain ATCC 51415 / DSM 6626 / JCM 7361 / LMG 17667 / NBRC 15112 / Ep01). It holds 10 reactions and 10 genes.
The model assigns no subsystems; reactions are grouped by the KEGG pathway of their KEGG reaction, so a group may be only a fragment of its pathway. Arrows are two-way because the pipeline did not curate directions.

- ATP + 5-phosphoribosyl diphosphate ⇌ diphosphate(3-) + 1-(5-phospho-D-ribosyl)-ATP in the intracellular. 1-(5-phospho-D-ribosyl)-ATP:diphosphate phospho-alpha-D-ribosyl-transferase (EC 2.4.2.17), encoded by AXY_13460 or AXY_13470.
- H(+) + diphosphate(3-) + 1-(5-phosphoribosyl)-5'-AMP ⇌ 1-(5-phospho-D-ribosyl)-ATP + H2O in the intracellular. Phosphoribosyl-ATP pyrophosphohydrolase (EC 3.6.1.31), encoded by AXY_13410.
- 3-(imidazol-4-yl)-2-oxopropyl phosphate(2-) + L-glutamate ⇌ L-histidinol phosphate(1-) + 2-oxoglutarate in the intracellular. 5-Amino-2-oxopentanoate:2-oxoglutarate aminotransferase (EC 2.6.1.9), encoded by AXY_12460.
- L-histidinol(1+) + phosphate ⇌ L-histidinol phosphate(1-) + H2O in the intracellular. L-Histidinol-phosphate phosphohydrolase (EC 3.1.3.15), encoded by AXY_03750 or AXY_13480.
- 3-(imidazol-4-yl)-2-oxopropyl phosphate(2-) + H2O ⇌ D-erythro-1-(imidazol-4-yl)glycerol 3-phosphate(2-) in the intracellular. D-erythro-1-(Imidazol-4-yl)glycerol 3-phosphate hydro-lyase (EC 4.2.1.19), encoded by AXY_13440.
- H(+) + D-erythro-1-(imidazol-4-yl)glycerol 3-phosphate(2-) + 5-amino-1-(5-phospho-D-ribosyl)imidazole-4-carboxamide(2-) + L-glutamate ⇌ 5-[(5-phospho-1-deoxy-D-ribulos-1-ylimino)methylamino]-1-(5-phospho-D-ribosyl)imidazole-4-carboxamide + L-glutamine zwitterion in the intracellular. R04558 (EC 2.4.2.-, 4.1.3.-), encoded by AXY_13420.
- 1-(5-phospho-D-ribosyl)-5-[(5-phospho-D-ribosylamino)methylideneamino]imidazole-4-carboxamide(4-) ⇌ 5-[(5-phospho-1-deoxy-D-ribulos-1-ylimino)methylamino]-1-(5-phospho-D-ribosyl)imidazole-4-carboxamide in the intracellular. N-(5'-Phospho-D-ribosylformimino)-5-amino-1- (5''-phospho-D-ribosyl)-4-imidazolecarboxamide ketol-isomerase (EC 5.3.1.16), encoded by AXY_13430.
- 1-(5-phospho-D-ribosyl)-5-[(5-phospho-D-ribosylamino)methylideneamino]imidazole-4-carboxamide(4-) ⇌ 1-(5-phosphoribosyl)-5'-AMP + H2O in the intracellular. 1-(5-phospho-D-ribosyl)-AMP 1,6-hydrolase (EC 3.5.4.19), encoded by AXY_13410.
- H2O + L-histidinal + NAD(+) ⇌ 2 H(+) + NADH(2-) + L-histidine zwitterion in the intracellular. L-histidinal:NAD+ oxidoreductase (EC 1.1.1.23), encoded by AXY_13450.
- H(+) + NADH(2-) + L-histidinal ⇌ L-histidinol(1+) + NAD(+) in the intracellular. L-Histidinol:NAD+ oxidoreductase (EC 1.1.1.23), encoded by AXY_13450.